One subsystem of KB1 (AGStecher/OMM12-Resource), a genome-scale metabolic model of Enterococcus faecalis: 4 reactions and 2 genes.

- H2O + L-Methionine -> NH3 + MTTL + 2-Oxobutyrate in the cytosol. L-methionine methanethiol-lyase (deaminating;2-oxobutanoate-forming) (EC 4.4.1.11), encoded by QQR12972_1 or QQR13350_1. KEGG R00654; MetaNetX MNXR101474.
- H2O + Selenomethionine <-> NH3 + 2-Oxobutyrate + Methaneselenol in the cytosol. Selenomethionine methanethiol-lyase (deaminating) (EC 4.4.1.1, 4.2.1.15), encoded by QQR12972_1 or QQR13350_1. KEGG R04770; MetaNetX MNXR109104.
- L-Methionine <-> MTTL + 2-Aminobut-2-enoate in the cytosol. L-methionine methanethiol-lyase (EC 4.4.1.11), encoded by QQR12972_1 or QQR13350_1. KEGG R08635; MetaNetX MNXR112155.
- H2O + 2-Aminobut-2-enoate -> NH3 + 2-Oxobutyrate in the cytosol. 2-Aminobut-2-enoate aminohydrolase (spontaneous) (EC 4.4.1.1, 4.2.1.15), encoded by QQR12972_1 or QQR13350_1. KEGG R08637; MetaNetX MNXR112157.

Genes: QQR12972_1, QQR13350_1

Subsystem: L-methionine degradation II